One subsystem of Path2Models BMID000000141452, a genome-scale metabolic model of Desulfovibrio salexigens (strain ATCC 14822 / DSM 2638 / NCIB 8403 / VKM B-1763): 11 reactions and 8 genes.
The model assigns no subsystems; reactions are grouped by the KEGG pathway of their KEGG reaction, so a group may be only a fragment of its pathway. Arrows are two-way because the pipeline did not curate directions.

- 2 H(+) + succinate(2-) + NADPH ⇌ 4-oxobutanoate + H2O + NADP(+) in the intracellular. Succinate-semialdehyde:NADP+ oxidoreductase (EC 1.2.1.16, 1.2.1.79), encoded by Desal_3821.
- 2 H(+) + NADH(2-) + succinate(2-) ⇌ 4-oxobutanoate + H2O + NAD(+) in the intracellular. Succinate-semialdehyde:NAD+ oxidoreductase (EC 1.2.1.16, 1.2.1.24), encoded by Desal_3821.
- 3,4-dihydroxyphenylethyleneglycol + NAD(+) ⇌ H(+) + NADH(2-) + 3,4-dihydroxymandelaldehyde in the intracellular. 3,4-dihydroxyphenylethyleneglycol:NAD+ oxidoreductase (EC 1.1.1.1), encoded by Desal_0284 or Desal_1318.
- H2O + R-adrenaline + dioxygen ⇌ 3,4-dihydroxymandelaldehyde + hydrogen peroxide + methylammonium in the intracellular. 4-[(1R)-1-Hydroxy-2-(methylamino)ethyl]-1,2-benzenediol:oxygen oxidoreductase(deaminating)(flavin-containing) (EC 1.4.3.4), encoded by MetaCyc_GHES_3579_MONOMER.
- H(+) + H2O + dioxygen + noradrenaline ⇌ H(+) + NH4(+) + 3,4-dihydroxymandelaldehyde + hydrogen peroxide in the intracellular. 4-[(1R)-2-Amino-1-hydroxyethyl]-1,2-benzenediol:oxygen oxidoreductase(deaminating)(flavin-containing) (EC 1.4.3.4), encoded by MetaCyc_GHES_3579_MONOMER.
- H(+) + H2O + dioxygen + L-tyrosine zwitterion ⇌ H(+) + NH4(+) + 3-(4-hydroxyphenyl)pyruvate + hydrogen peroxide in the intracellular. L-Tyrosine:oxygen oxidoreductase (deaminating) (EC 1.4.3.2), encoded by Desal_0178 or Desal_3407 or Desal_3772.
- 2-oxoglutarate + L-tyrosine zwitterion ⇌ 3-(4-hydroxyphenyl)pyruvate + L-glutamate in the intracellular. L-tyrosine:2-oxoglutarate aminotransferase (EC 2.6.1.1, 2.6.1.5, 2.6.1.57, 2.6.1.9), encoded by Desal_3407 or Desal_3772 or Desal_0178 or MetaCyc_GHES_1498_MONOMER.
- pyruvate + L-tyrosine zwitterion ⇌ 3-(4-hydroxyphenyl)pyruvate + L-alanine zwitterion in the intracellular. L-tyrosine:pyruvate aminotransferase (EC 2.6.1.58), encoded by Desal_0178 or Desal_3407 or Desal_3772.
- H2O + dopamine + dioxygen ⇌ 3,4-dihydroxyphenylacetaldehyde + NH4(+) + hydrogen peroxide in the intracellular. 4-(2-Aminoethyl)-1,2-benzenediol:oxygen oxidoreductase(deaminating)(flavin-containing) (EC 1.4.3.21, 1.4.3.4, 1.4.3.6, 1.4.9.2), encoded by MetaCyc_GHES_3579_MONOMER.
- H2O + dioxygen + L-Normetanephrine ⇌ NH4(+) + 3-methoxy-4-hydroxyphenylglycolaldehyde + hydrogen peroxide in the intracellular. L-Normetanephrine:oxygen oxidoreductase (deaminating) (copper-containing) (EC 1.4.3.4), encoded by MetaCyc_GHES_3579_MONOMER.
- H(+) + H2O + dioxygen + Metanephrine ⇌ H(+) + 3-methoxy-4-hydroxyphenylglycolaldehyde + hydrogen peroxide + methylammonium in the intracellular. L-Metanephrine:oxygen oxidoreductase (deaminating) (flavin-containing) (EC 1.4.3.4), encoded by MetaCyc_GHES_3579_MONOMER.

Subsystem: Tyrosine metabolism